A KEGG organism pathway
Organism: Burkholderia oklahomensis C6786 (Prokaryotes > Bacteria > Betaproteobacteria > Burkholderia)
Projected from a reference pathway through KEGG orthologs, so not all of it need apply to this organism.

## Reactions
  L-Tyrosine => L-Tyrosyl-tRNA(Tyr). ATP + L-Tyrosine + tRNA(Tyr) <=> AMP + Diphosphate + L-Tyrosyl-tRNA(Tyr) (R02918, EC 6.1.1.1). Catalysed by tyrosyl-tRNA synthetase: tyrS (BG90_2159).
  L-Alanine => L-Alanyl-tRNA. ATP + L-Alanine + tRNA(Ala) <=> AMP + Diphosphate + L-Alanyl-tRNA (R03038, EC 6.1.1.7). Catalysed by alanyl-tRNA synthetase: alaS (BG90_2).
  L-Arginine => L-Arginyl-tRNA(Arg). ATP + L-Arginine + tRNA(Arg) <=> AMP + Diphosphate + L-Arginyl-tRNA(Arg) (R03646, EC 6.1.1.19). Catalysed by arginyl-tRNA synthetase: argS (BG90_1207).
  L-Asparaginyl-tRNA(Asn) => L-Aspartyl-tRNA(Asn). L-Asparaginyl-tRNA(Asn) + L-Glutamate + Orthophosphate + ADP <=> L-Aspartyl-tRNA(Asn) + L-Glutamine + ATP + H2O (R04212, EC 6.3.5.6). Catalysed by aspartyl-tRNA(Asn)/glutamyl-tRNA(Gln) amidotransferase subunit A: gatA (BG90_1445), BG90_2551; aspartyl-tRNA(Asn)/glutamyl-tRNA(Gln) amidotransferase subunit B: gatB (BG90_1444); aspartyl-tRNA(Asn)/glutamyl-tRNA(Gln) amidotransferase subunit C: gatC (BG90_1446).
  L-Cysteine => L-Cysteinyl-tRNA(Cys). ATP + L-Cysteine + tRNA(Cys) <=> AMP + Diphosphate + L-Cysteinyl-tRNA(Cys) (R03650, EC 6.1.1.16). Catalysed by cysteinyl-tRNA synthetase: cysS (BG90_2866).
  L-Glutamine => Glutaminyl-tRNA. ATP + L-Glutamine + tRNA(Gln) <=> AMP + Diphosphate + Glutaminyl-tRNA (R03652, EC 6.1.1.18). Catalysed by glutaminyl-tRNA synthetase: glnS (BG90_6).
  Glutaminyl-tRNA => L-Glutamyl-tRNA(Gln). Glutaminyl-tRNA + L-Glutamate + Orthophosphate + ADP <=> L-Glutamyl-tRNA(Gln) + L-Glutamine + ATP + H2O (R03905, EC 6.3.5.7). Catalysed by aspartyl-tRNA(Asn)/glutamyl-tRNA(Gln) amidotransferase subunit A: gatA, BG90_2551; aspartyl-tRNA(Asn)/glutamyl-tRNA(Gln) amidotransferase subunit B: gatB; aspartyl-tRNA(Asn)/glutamyl-tRNA(Gln) amidotransferase subunit C: gatC.
  Glycine => Glycyl-tRNA(Gly). ATP + Glycine + tRNA(Gly) <=> AMP + Diphosphate + Glycyl-tRNA(Gly) (R03654, EC 6.1.1.14). Catalysed by glycyl-tRNA synthetase alpha chain: glyQ (BG90_925); glycyl-tRNA synthetase beta chain: glyS (BG90_926).
  L-Histidine => L-Histidyl-tRNA(His). ATP + L-Histidine + tRNA(His) <=> AMP + Diphosphate + L-Histidyl-tRNA(His) (R03655, EC 6.1.1.21). Catalysed by histidyl-tRNA synthetase: hisS (BG90_3219).
  L-Isoleucine => L-Isoleucyl-tRNA(Ile). ATP + L-Isoleucine + tRNA(Ile) <=> AMP + Diphosphate + L-Isoleucyl-tRNA(Ile) (R03656, EC 6.1.1.5). Catalysed by isoleucyl-tRNA synthetase: ileS (BG90_5112), ileS (BG90_727).
  L-Leucine => L-Leucyl-tRNA. ATP + L-Leucine + tRNA(Leu) <=> AMP + Diphosphate + L-Leucyl-tRNA (R03657, EC 6.1.1.4). Catalysed by leucyl-tRNA synthetase: leuS (BG90_2133).
  L-Lysine => L-Lysyl-tRNA. ATP + L-Lysine + tRNA(Lys) <=> AMP + Diphosphate + L-Lysyl-tRNA (R03658, EC 6.1.1.6). Catalysed by lysyl-tRNA synthetase, class II: lysS (BG90_2827).
  L-Methionine => L-Methionyl-tRNA. ATP + L-Methionine + tRNA(Met) <=> AMP + Diphosphate + L-Methionyl-tRNA (R03659, EC 6.1.1.10). Catalysed by methionyl-tRNA synthetase: metG (BG90_594).
  L-Methionyl-tRNA + 10-Formyltetrahydrofolate <=> Tetrahydrofolate + N-Formylmethionyl-tRNA (R03940, EC 2.1.2.9). Catalysed by methionyl-tRNA formyltransferase: fmt (BG90_1465), BG90_3169.
  L-Phenylalanine => L-Phenylalanyl-tRNA(Phe). ATP + L-Phenylalanine + tRNA(Phe) <=> AMP + Diphosphate + L-Phenylalanyl-tRNA(Phe) (R03660, EC 6.1.1.20). Catalysed by phenylalanyl-tRNA synthetase alpha chain: pheS (BG90_3598); phenylalanyl-tRNA synthetase beta chain: pheT (BG90_3597).
  L-Proline => L-Prolyl-tRNA(Pro). ATP + L-Proline + tRNA(Pro) <=> AMP + Diphosphate + L-Prolyl-tRNA(Pro) (R03661, EC 6.1.1.15). Catalysed by prolyl-tRNA synthetase: proS (BG90_2070).
  L-Serine => L-Seryl-tRNA(Ser). ATP + L-Serine + tRNA(Ser) <=> AMP + Diphosphate + L-Seryl-tRNA(Ser) (R03662, EC 6.1.1.11). Catalysed by seryl-tRNA synthetase: serS (BG90_2479).
  L-Threonine => L-Threonyl-tRNA(Thr). ATP + L-Threonine + tRNA(Thr) <=> AMP + Diphosphate + L-Threonyl-tRNA(Thr) (R03663, EC 6.1.1.3). Catalysed by threonyl-tRNA synthetase: thrS (BG90_3603).
  L-Tryptophan => L-Tryptophanyl-tRNA(Trp). ATP + L-Tryptophan + tRNA(Trp) <=> AMP + Diphosphate + L-Tryptophanyl-tRNA(Trp) (R03664, EC 6.1.1.2). Catalysed by tryptophanyl-tRNA synthetase: trpS (BG90_2848), trpS (BG90_4523).
  L-Valine => L-Valyl-tRNA(Val). ATP + L-Valine + tRNA(Val) <=> AMP + Diphosphate + L-Valyl-tRNA(Val) (R03665, EC 6.1.1.9). Catalysed by valyl-tRNA synthetase: valS (BG90_3640).
  L-Aspartate => L-Aspartyl-tRNA(Asp). tRNA(Asp) + L-Aspartate + ATP <=> L-Aspartyl-tRNA(Asp) + Diphosphate + AMP (R05577, EC 6.1.1.12). Catalysed by aspartyl-tRNA synthetase: aspS (BG90_949).
  L-Glutamate => L-Glutamyl-tRNA(Glu). tRNA(Glu) + L-Glutamate + ATP <=> L-Glutamyl-tRNA(Glu) + Diphosphate + AMP (R05578, EC 6.1.1.17). Catalysed by glutamyl-tRNA synthetase: gltX (BG90_2934).
  L-Serine => L-Seryl-tRNA(Sec). ATP + L-Serine + tRNA(Sec) <=> AMP + Diphosphate + L-Seryl-tRNA(Sec) (R08218, EC 6.1.1.11). Catalysed by seryl-tRNA synthetase: serS.
  L-Seryl-tRNA(Sec) => L-Selenocysteinyl-tRNA(Sec). L-Seryl-tRNA(Sec) + Selenophosphoric acid <=> L-Selenocysteinyl-tRNA(Sec) + Orthophosphate (R08219, EC 2.9.1.1). Catalysed by L-seryl-tRNA(Ser) seleniumtransferase: selA (BG90_4747).

## Other genes on the map
  BG90_1743: tRNA-Ala [K14218]
  BG90_1777: tRNA-Ala [K14218]
  BG90_1997: tRNA-Ala [K14218]
  BG90_2935: tRNA-Ala [K14218]
  BG90_355: tRNA-Ala [K14218]
  BG90_6141: tRNA-Ala [K14218]
  BG90_1657: tRNA-Arg [K14219]
  BG90_192: tRNA-Arg [K14219]
  BG90_2510: tRNA-Arg [K14219]
  BG90_2511: tRNA-Arg [K14219]
  BG90_526: tRNA-Arg [K14219]
  BG90_2627: tRNA-Asn [K14220]
  BG90_2628: tRNA-Asn [K14220]
  BG90_2937: tRNA-Asp [K14221]
  BG90_2939: tRNA-Asp [K14221]
  BG90_3100: tRNA-Asp [K14221]
  BG90_2677: tRNA-Cys [K14222]
  BG90_1064: tRNA-Gln [K14223]
  BG90_2936: tRNA-Glu [K14224]
  BG90_2938: tRNA-Glu [K14224]
  BG90_1783: tRNA-Gly [K14225]
  BG90_2432: tRNA-Gly [K14225]
  BG90_2675: tRNA-Gly [K14225]
  BG90_2676: tRNA-Gly [K14225]
  BG90_3507: tRNA-His [K14226]
  BG90_1776: tRNA-Ile [K14227]
  BG90_1996: tRNA-Ile [K14227]
  BG90_356: tRNA-Ile [K14227]
  BG90_6142: tRNA-Ile [K14227]
  BG90_3070: tRNA-Leu [K14228]
  BG90_3532: tRNA-Leu [K14228]
  BG90_3533: tRNA-Leu [K14228]
  BG90_394: tRNA-Leu [K14228]
  BG90_5702: tRNA-Leu [K14228]
  BG90_642: tRNA-Leu [K14228]
  BG90_1474: tRNA-Lys [K14229]
  BG90_2299: tRNA-Lys [K14229]
  BG90_2802: tRNA-Met [K14230]
  BG90_3519: tRNA-Met [K14230]
  BG90_4636: tRNA-Met [K14230]
  BG90_859: tRNA-Met [K14230]
  BG90_1457: tRNA-Phe [K14231]
  BG90_204: tRNA-Pro [K14232]
  BG90_2062: tRNA-Pro [K14232]
  BG90_3592: tRNA-Pro [K14232]
  BG90_2480: tRNA-Ser [K14233]
  BG90_2502: tRNA-Ser [K14233]
  BG90_2871: tRNA-Ser [K14233]
  BG90_6108: tRNA-Ser [K14233]
  BG90_1784: tRNA-Thr [K14234]
  BG90_1900: tRNA-Thr [K14234]
  BG90_2539: tRNA-Thr [K14234]
  BG90_1786: tRNA-Trp [K14235]
  BG90_1782: tRNA-Tyr [K14236]
  BG90_2775: tRNA-Val [K14237]
  BG90_3096: tRNA-Val [K14237]
  BG90_3604: tRNA-Val [K14237]
  BG90_4359: tRNA-Val [K14237]

The pathway described above: Aminoacyl-tRNA biosynthesis - Burkholderia oklahomensis C6786
KEGG pathway boc00970
Class: Genetic Information Processing > Translation
